Glycerophospholipid metabolism in Salmonella enterica subsp enterica serovar Heidelberg str CFSAN00325 (part 1 of 2)
Subsystem of AGORA2 Salmonella enterica subsp enterica serovar Heidelberg str CFSAN00325, a genome-scale metabolic model of Salmonella enterica subsp enterica serovar Heidelberg str CFSAN00325, version 2.01. It holds 189 reactions and 26 genes.

1. 14-methyl-hexa-decanoyl-ACP[acyl-carrier-protein] transferase, EC 2.3.1.180
   14-methyl-hexa-decanoyl-ACP + CoA <-> acyl carrier protein + fa12coa,Anteiso-C17:0 CoA Anteisoheptadecanoyl-CoA  (cytosol)
   Genes: CFSAN00325_RS26195

2. 2-methylbutanoyl-CoA[acyl-carrier-protein] transferase, EC 2.3.1.180
   2-methylbutanoyl-CoA(4-) + acyl carrier protein <-> 2-methylbutanoyl-ACP,2-methylbutyryl-ACP + CoA  (cytosol)
   Genes: CFSAN00325_RS26195

3. 12-methyl-tetra-decanoyl-ACP[acyl-carrier-protein] transferase, EC 2.3.1.180
   12-methyl-tetra-decanoyl-ACP + CoA <-> acyl carrier protein + fa4coa,Anteiso-C15:0 CoA Anteisopentadecanoyl-CoA  (cytosol)
   Genes: CFSAN00325_RS26195

4. 2-methylpropionyl-CoA[acyl-carrier-protein] transferase, EC 2.3.1.180
   acyl carrier protein + isobutyryl-CoA(4-) <-> 2-methylpropionyl-ACP,isobutyryl-ACP + CoA  (cytosol)
   Genes: CFSAN00325_RS26195

5. 14-methyl-pentadecanoyl-ACP[acyl-carrier-protein] transferase, EC 2.3.1.180
   14-methyl-pentadecanoyl-ACP + CoA <-> acyl carrier protein + fa6coa,Iso-C16:0 CoA Isohexadecanoyl-CoA  (cytosol)
   Genes: CFSAN00325_RS26195

6. 15-methyl-hexa-decanoyl-ACP[acyl-carrier-protein] transferase, EC 2.3.1.180
   15-methyl-hexa-decanoyl-ACP + CoA <-> acyl carrier protein + fa11coa, Iso-C17:0 CoA Isoheptadecanoyl-CoA  (cytosol)
   Genes: CFSAN00325_RS26195

7. 13-methyl-tetra-decanoyl-ACP[acyl-carrier-protein] transferase, EC 2.3.1.180
   13-methyl-tetra-decanoyl-ACP + CoA <-> acyl carrier protein + fa3coa,Iso-C15:0 CoA Isopentadecanoyl-CoA  (cytosol)
   Genes: CFSAN00325_RS26195

8. 12-methyl-tridecanoyl-ACP[acyl-carrier-protein] transferase, EC 2.3.1.180
   12-methyl-tridecanoyl-ACP + CoA <-> acyl carrier protein + fa1coa,Iso-C14:0 CoA Isotetradecanoyl-CoA  (cytosol)
   Genes: CFSAN00325_RS26195

9. 3-methylbutanoyl-CoA[acyl-carrier-protein] transferase, EC 2.3.1.180
   acyl carrier protein + Isovaleryl-CoA <-> 3-methylbutanoyl-ACP,isovaleryl-ACP + CoA  (cytosol)
   Genes: CFSAN00325_RS26195

10. hexadecanoyl-ACP[acyl-carrier-protein] transferase, EC 2.3.1.180
   CoA + Palmitoyl-ACP (n-C16:0ACP) <-> acyl carrier protein + Palmitoyl-CoA (n-C16:0CoA)  (cytosol)
   Genes: CFSAN00325_RS26195

11. stearyl-ACP[acyl-carrier-protein] transferase, EC 2.3.1.180
   CoA + Octadecanoyl-ACP (n-C18:0ACP) <-> acyl carrier protein + Stearoyl-CoA (n-C18:0CoA)  (cytosol)
   Genes: CFSAN00325_RS26195

12. tetradecanoyl-ACP[acyl-carrier-protein] transferase, EC 2.3.1.180
   CoA + Myristoyl-ACP (n-C14:0ACP) <-> acyl carrier protein + Tetradecanoyl-CoA (n-C14:0CoA)  (cytosol)
   Genes: CFSAN00325_RS26195

13. myristoyl-1-acylglycerol-3-phosphate O-acyltransferase, EC 2.3.1.51
   1-tetradecanoyl-sn-glycerol 3-phosphate + Tetradecanoyl-CoA (n-C14:0CoA) -> CoA + 1,2-ditetradecanoyl-sn-glycerol 3-phosphate  (cytosol)
   Genes: CFSAN00325_RS43000

14. CDP-diacylglycerol synthetase (n-C14:0), EC 2.7.7.41
   CTP + H+ + 1,2-ditetradecanoyl-sn-glycerol 3-phosphate -> CDP-1,2-ditetradecanoylglycerol + Diphosphate  (cytosol)
   Genes: CFSAN00325_RS36525

15. CDP-Diacylglycerol pyrophostatase (n-C14:0), EC 3.6.1.26
   CDP-1,2-ditetradecanoylglycerol + H2O -> CMP + 2 H+ + 1,2-ditetradecanoyl-sn-glycerol 3-phosphate  (cytosol)
   Genes: CFSAN00325_RS35840

16. Phosphatidylglycerol synthase (n-C14:0), EC 2.7.8.5
   CDP-1,2-ditetradecanoylglycerol + Glycerol 3-phosphate -> CMP + H+ + Phosphatidylglycerophosphate (ditetradecanoyl, n-C14:0)  (cytosol)
   Genes: CFSAN00325_RS31530

17. phosphatidylglycerol phosphate phosphatase (n-C14:0), EC 3.1.3.27
   H2O + Phosphatidylglycerophosphate (ditetradecanoyl, n-C14:0) -> Phosphatidylglycerol (ditetradecanoyl, n-C14:0) + phosphate  (cytosol)
   Genes: CFSAN00325_RS45235 or CFSAN00325_RS27990

18. myristoyl-cardiolipin synthase, EC 2.7.8.-
   2 Phosphatidylglycerol (ditetradecanoyl, n-C14:0) <-> cardiolipin (tetratetradecanoyl, n-C14:0) + Glycerol  (cytosol)
   Genes: CFSAN00325_RS25510 or CFSAN00325_RS32505

19. palmitoyl-cardiolipin synthase, EC 2.7.8.-
   2 Phosphatidylglycerol (dihexadecanoyl, n-C16:0) <-> cardiolipin (tetrahexadecanoyl, n-C16:0) + Glycerol  (cytosol)
   Genes: CFSAN00325_RS32505 or CFSAN00325_RS25510

20. stearoyl-cardiolipin synthase, EC 2.7.8.-
   2 Phosphatidylglycerol (dioctadecanoyl, n-C18:0) <-> cardiolipin (tetraoctadecanoyl, n-C18:0) + Glycerol  (cytosol)
   Genes: CFSAN00325_RS32505 or CFSAN00325_RS25510

21. anteisopentadecanoyl-cardiolipin synthase, EC 2.7.8.-
   2 Phosphatidylglycerol (12-methyl-tetradecanoyl, anteiso-C15) <-> cardiolipin (12-methyl-tetradecanoyl, anteiso-C15) + Glycerol  (cytosol)
   Genes: CFSAN00325_RS25510 or CFSAN00325_RS32505

22. anteisoheptadecanoyl-cardiolipin synthase, EC 2.7.8.-
   2 Phosphatidylglycerol (14-methyl-hexadecanoyl, anteiso-C17) <-> cardiolipin (14-methyl-hexadecanoyl, anteiso-C17) + Glycerol  (cytosol)
   Genes: CFSAN00325_RS32505 or CFSAN00325_RS25510

23. isotetradecanoyl-cardiolipin synthase, EC 2.7.8.-
   2 Phosphatidylglycerol (12-methyltridecanoyl, iso-C14) <-> cardiolipin (12-methyl-tridecanoyl, iso-C14) + Glycerol  (cytosol)
   Genes: CFSAN00325_RS25510 or CFSAN00325_RS32505

24. isopentadecanoyl-cardiolipin synthase, EC 2.7.8.-
   2 Phosphatidylglycerol (13-methyltetradecanoyl, iso-C15) <-> cardiolipin (13-methyl-tetradecanoyl, iso-C15) + Glycerol  (cytosol)
   Genes: CFSAN00325_RS32505 or CFSAN00325_RS25510

25. isohexadecanoyl-cardiolipin synthase, EC 2.7.8.-
   2 Phosphatidylglycerol (14-methylpentadecanoyl, iso-C16) <-> cardiolipin (14-methyl-pentadecanoyl, iso-C16) + Glycerol  (cytosol)
   Genes: CFSAN00325_RS25510 or CFSAN00325_RS32505

26. isoheptadecanoyl-cardiolipin synthase, EC 2.7.8.-
   2 Phosphatidylglycerol (15-methyl-hexadecanoyl, iso-C17) <-> cardiolipin (15-methyl-hexadecanoyl, iso-C17) + Glycerol  (cytosol)
   Genes: CFSAN00325_RS25510 or CFSAN00325_RS32505

27. Glycerol dehydrogenase, EC 1.1.1.6
   Glycerol + NAD+ -> glycerone + H+ + NADH  (cytosol)
   Genes: CFSAN00325_RS34900 or CFSAN00325_RS35620 or CFSAN00325_RS44355

28. Glycerol Kinase, EC 2.7.1.30
   ATP + Glycerol -> ADP + Glycerol 3-phosphate + H+  (cytosol)
   Genes: CFSAN00325_RS35735

29. glycerol-3-phosphate acyltransferase (C12:0), EC 2.3.1.15
   Dodecanoyl-ACP (n-C12:0ACP) + Glycerol 3-phosphate -> 1-acyl-sn-glycerol 3-phosphate(2-) + acyl carrier protein  (cytosol)
   Genes: CFSAN00325_RS29935 or (CFSAN00325_RS26205 and CFSAN00325_RS43170)

30. 1-tetradecanoyl-sn-glycerol 3-phosphate O-acyltransferase (n-C12:0), EC 2.3.1.51
   1-acyl-sn-glycerol 3-phosphate(2-) + Dodecanoyl-ACP (n-C12:0ACP) -> acyl carrier protein + 1,2-didodecanoyl-sn-glycerol 3-phosphate  (cytosol)
   Genes: CFSAN00325_RS43000

31. CDP-diacylglycerol synthetase (n-C12:0), EC 2.7.7.41
   CTP + H+ + 1,2-didodecanoyl-sn-glycerol 3-phosphate -> CDP-1,2-didodecanoylglycerol + Diphosphate  (cytosol)
   Genes: CFSAN00325_RS36525

32. CDP-Diacylglycerol pyrophostatase (n-C12:0), EC 3.6.1.26
   CDP-1,2-didodecanoylglycerol + H2O -> CMP + 2 H+ + 1,2-didodecanoyl-sn-glycerol 3-phosphate  (cytosol)
   Genes: CFSAN00325_RS35840

33. Phosphatidylglycerol synthase (n-C12:0), EC 2.7.8.5
   CDP-1,2-didodecanoylglycerol + Glycerol 3-phosphate -> CMP + H+ + Phosphatidylglycerophosphate (didodecanoyl, n-C12:0)  (cytosol)
   Genes: CFSAN00325_RS31530

34. phosphatidylglycerol phosphate phosphatase (n-C14:0), EC 3.1.3.27
   H2O + Phosphatidylglycerophosphate (didodecanoyl, n-C12:0) -> Phosphatidylglycerol (didodecanoyl, n-C12:0) + phosphate  (cytosol)
   Genes: CFSAN00325_RS45235 or CFSAN00325_RS27990

35. Phosphatidylserine syntase (n-C12:0), EC 2.7.8.8
   CDP-1,2-didodecanoylglycerol + L-serine -> CMP + H+ + phosphatidylserine (didodecanoyl, n-C12:0)  (cytosol)
   Genes: CFSAN00325_RS26705

36. Phosphatidylserine decarboxylase (n-C12:0), EC 4.1.1.65
   H+ + phosphatidylserine (didodecanoyl, n-C12:0) -> CO2 + phosphatidylethanolamine (didodecanoyl, n-C12:0)  (cytosol)
   Genes: CFSAN00325_RS40495

37. Lysophospholipase L1 (2-acylglycerophosphotidate, n-C12:0), EC 3.1.1.5
   1-acyl-sn-glycerol 3-phosphate(2-) + H2O -> laurate + Glycerol 3-phosphate + H+  (cytosol)
   Genes: CFSAN00325_RS24135

38. glycerol-3-phosphate acyltransferase (C14:0), EC 2.3.1.15
   Glycerol 3-phosphate + Myristoyl-ACP (n-C14:0ACP) -> 1-tetradecanoyl-sn-glycerol 3-phosphate + acyl carrier protein  (cytosol)
   Genes: CFSAN00325_RS29935 or (CFSAN00325_RS43170 and CFSAN00325_RS26205)

39. 1-tetradecanoyl-sn-glycerol 3-phosphate O-acyltransferase (n-C14:0), EC 2.3.1.51
   1-tetradecanoyl-sn-glycerol 3-phosphate + Myristoyl-ACP (n-C14:0ACP) -> acyl carrier protein + 1,2-ditetradecanoyl-sn-glycerol 3-phosphate  (cytosol)
   Genes: CFSAN00325_RS43000

40. Lysophospholipase L1 (2-acylglycerophosphotidate, n-C14:0), EC 3.1.1.5
   1-tetradecanoyl-sn-glycerol 3-phosphate + H2O -> Glycerol 3-phosphate + H+ + tetradecanoate (n-C14:0)  (cytosol)
   Genes: CFSAN00325_RS24135

41. glycerol-3-phosphate acyltransferase (C14:1), EC 2.3.1.15
   Glycerol 3-phosphate + cis-tetradec-7-enoyl-[acyl-carrier protein] (n-C14:1) -> 1-tetradec-7-enoyl-sn-glycerol 3-phosphate + acyl carrier protein  (cytosol)
   Genes: CFSAN00325_RS29935 or (CFSAN00325_RS26205 and CFSAN00325_RS43170)

42. 1-tetradec-7-enoyl-sn-glycerol 3-phosphate O-acyltransferase (n-C14:1), EC 2.3.1.51
   1-tetradec-7-enoyl-sn-glycerol 3-phosphate + cis-tetradec-7-enoyl-[acyl-carrier protein] (n-C14:1) -> acyl carrier protein + 1,2-ditetradec-7-enoyl-sn-glycerol 3-phosphate  (cytosol)
   Genes: CFSAN00325_RS43000

43. CDP-diacylglycerol synthetase (n-C14:1), EC 2.7.7.41
   CTP + H+ + 1,2-ditetradec-7-enoyl-sn-glycerol 3-phosphate -> CDP-1,2-ditetradec-7-enoylglycerol + Diphosphate  (cytosol)
   Genes: CFSAN00325_RS36525

44. CDP-Diacylglycerol pyrophostatase (n-C14:1), EC 3.6.1.26
   CDP-1,2-ditetradec-7-enoylglycerol + H2O -> CMP + 2 H+ + 1,2-ditetradec-7-enoyl-sn-glycerol 3-phosphate  (cytosol)
   Genes: CFSAN00325_RS35840

45. Phosphatidylglycerol synthase (n-C14:1), EC 2.7.8.5
   CDP-1,2-ditetradec-7-enoylglycerol + Glycerol 3-phosphate -> CMP + H+ + Phosphatidylglycerophosphate (ditetradec-7-enoyl, n-C14:1)  (cytosol)
   Genes: CFSAN00325_RS31530

46. phosphatidylglycerol phosphate phosphatase (n-C14:1), EC 3.1.3.27
   H2O + Phosphatidylglycerophosphate (ditetradec-7-enoyl, n-C14:1) -> Phosphatidylglycerol (ditetradec-7-enoyl, n-C14:1) + phosphate  (cytosol)
   Genes: CFSAN00325_RS45235 or CFSAN00325_RS27990

47. Phosphatidylserine syntase (n-C14:1), EC 2.7.8.8
   CDP-1,2-ditetradec-7-enoylglycerol + L-serine -> CMP + H+ + phosphatidylserine (ditetradec-7-enoyl, n-C14:1)  (cytosol)
   Genes: CFSAN00325_RS26705

48. Phosphatidylserine decarboxylase (n-C14:1), EC 4.1.1.65
   H+ + phosphatidylserine (ditetradec-7-enoyl, n-C14:1) -> CO2 + phosphatidylethanolamine (ditetradec-7-enoyl, n-C14:1)  (cytosol)
   Genes: CFSAN00325_RS40495

49. Lysophospholipase L1 (2-acylglycerophosphotidate, n-C14:1), EC 3.1.1.5
   1-tetradec-7-enoyl-sn-glycerol 3-phosphate + H2O -> Glycerol 3-phosphate + H+ + tetradecenoate (n-C14:1)  (cytosol)
   Genes: CFSAN00325_RS24135

50. glycerol-3-phosphate acyltransferase (C16:0), EC 2.3.1.15
   Glycerol 3-phosphate + Palmitoyl-ACP (n-C16:0ACP) -> 1-hexadecanoyl-sn-glycerol 3-phosphate + acyl carrier protein  (cytosol)
   Genes: CFSAN00325_RS29935 or (CFSAN00325_RS26205 and CFSAN00325_RS43170)

51. palmitoyl-1-acylglycerol-3-phosphate O-acyltransferase, EC 2.3.1.51
   1-hexadecanoyl-sn-glycerol 3-phosphate + Palmitoyl-CoA (n-C16:0CoA) -> CoA + 1,2-dihexadecanoyl-sn-glycerol 3-phosphate  (cytosol)
   Genes: CFSAN00325_RS43000

52. CDP-diacylglycerol synthetase (n-C16:0), EC 2.7.7.41
   CTP + H+ + 1,2-dihexadecanoyl-sn-glycerol 3-phosphate -> CDP-1,2-dihexadecanoylglycerol + Diphosphate  (cytosol)
   Genes: CFSAN00325_RS36525

53. CDP-Diacylglycerol pyrophostatase (n-C16:0), EC 3.6.1.26
   CDP-1,2-dihexadecanoylglycerol + H2O -> CMP + 2 H+ + 1,2-dihexadecanoyl-sn-glycerol 3-phosphate  (cytosol)
   Genes: CFSAN00325_RS35840

54. Phosphatidylglycerol synthase (n-C16:0), EC 2.7.8.5
   CDP-1,2-dihexadecanoylglycerol + Glycerol 3-phosphate -> CMP + H+ + Phosphatidylglycerophosphate (dihexadecanoyl, n-C16:0)  (cytosol)
   Genes: CFSAN00325_RS31530

55. phosphatidylglycerol phosphate phosphatase (n-C16:0), EC 3.1.3.27
   H2O + Phosphatidylglycerophosphate (dihexadecanoyl, n-C16:0) -> Phosphatidylglycerol (dihexadecanoyl, n-C16:0) + phosphate  (cytosol)
   Genes: CFSAN00325_RS45235 or CFSAN00325_RS27990

56. Phosphatidylserine syntase (n-C16:0), EC 2.7.8.8
   CDP-1,2-dihexadecanoylglycerol + L-serine -> CMP + H+ + phosphatidylserine (dihexadecanoyl, n-C16:0)  (cytosol)
   Genes: CFSAN00325_RS26705

57. Phosphatidylserine decarboxylase (n-C16:0), EC 4.1.1.65
   H+ + phosphatidylserine (dihexadecanoyl, n-C16:0) -> CO2 + phosphatidylethanolamine (dihexadecanoyl, n-C16:0)  (cytosol)
   Genes: CFSAN00325_RS40495

58. 1-hexadecanoyl-sn-glycerol 3-phosphate O-acyltransferase (n-C16:0), EC 2.3.1.51
   1-hexadecanoyl-sn-glycerol 3-phosphate + Palmitoyl-ACP (n-C16:0ACP) -> acyl carrier protein + 1,2-dihexadecanoyl-sn-glycerol 3-phosphate  (cytosol)
   Genes: CFSAN00325_RS43000

59. Lysophospholipase L1 (2-acylglycerophosphotidate, n-C16:0), EC 3.1.1.5
   1-hexadecanoyl-sn-glycerol 3-phosphate + H2O -> Glycerol 3-phosphate + H+ + Hexadecanoate (n-C16:0)  (cytosol)
   Genes: CFSAN00325_RS24135

60. glycerol-3-phosphate acyltransferase (C16:1), EC 2.3.1.15
   Glycerol 3-phosphate + cis-hexadec-9-enoyl-[acyl-carrier protein] (n-C16:1) -> 1-hexadec-9-enoyl-sn-glycerol 3-phosphate + acyl carrier protein  (cytosol)
   Genes: CFSAN00325_RS29935 or (CFSAN00325_RS43170 and CFSAN00325_RS26205)

61. 1-hexadec-7-enoyl-sn-glycerol 3-phosphate O-acyltransferase (n-C16:1), EC 2.3.1.51
   1-hexadec-9-enoyl-sn-glycerol 3-phosphate + cis-hexadec-9-enoyl-[acyl-carrier protein] (n-C16:1) -> acyl carrier protein + 1,2-dihexadec-9-enoyl-sn-glycerol 3-phosphate  (cytosol)
   Genes: CFSAN00325_RS43000

62. CDP-diacylglycerol synthetase (n-C16:1), EC 2.7.7.41
   CTP + H+ + 1,2-dihexadec-9-enoyl-sn-glycerol 3-phosphate -> CDP-1,2-dihexadec-9-enoylglycerol + Diphosphate  (cytosol)
   Genes: CFSAN00325_RS36525

63. CDP-Diacylglycerol pyrophostatase (n-C16:1), EC 3.6.1.26
   CDP-1,2-dihexadec-9-enoylglycerol + H2O -> CMP + 2 H+ + 1,2-dihexadec-9-enoyl-sn-glycerol 3-phosphate  (cytosol)
   Genes: CFSAN00325_RS35840

64. Phosphatidylglycerol synthase (n-C16:1), EC 2.7.8.5
   CDP-1,2-dihexadec-9-enoylglycerol + Glycerol 3-phosphate -> CMP + H+ + Phosphatidylglycerophosphate (dihexadec-9-enoyl, n-C16:1)  (cytosol)
   Genes: CFSAN00325_RS31530

65. phosphatidylglycerol phosphate phosphatase (n-C16:1), EC 3.1.3.27
   H2O + Phosphatidylglycerophosphate (dihexadec-9-enoyl, n-C16:1) -> Phosphatidylglycerol (dihexadec-9-enoyl, n-C16:1) + phosphate  (cytosol)
   Genes: CFSAN00325_RS45235 or CFSAN00325_RS27990

66. Phosphatidylserine syntase (n-C16:1), EC 2.7.8.8
   CDP-1,2-dihexadec-9-enoylglycerol + L-serine -> CMP + H+ + phosphatidylserine (dihexadec-9-enoyl, n-C16:1)  (cytosol)
   Genes: CFSAN00325_RS26705

67. Phosphatidylserine decarboxylase (n-C16:1), EC 4.1.1.65
   H+ + phosphatidylserine (dihexadec-9-enoyl, n-C16:1) -> CO2 + phosphatidylethanolamine (dihexadec-9enoyl, n-C16:1)  (cytosol)
   Genes: CFSAN00325_RS40495

68. Lysophospholipase L1 (2-acylglycerophosphotidate, n-C16:1), EC 3.1.1.5
   1-hexadec-9-enoyl-sn-glycerol 3-phosphate + H2O -> Glycerol 3-phosphate + H+ + Hexadecenoate (n-C16:1)  (cytosol)
   Genes: CFSAN00325_RS24135

69. glycerol-3-phosphate acyltransferase (C18:0), EC 2.3.1.15
   Glycerol 3-phosphate + Octadecanoyl-ACP (n-C18:0ACP) -> 1-octadecanoyl-sn-glycerol 3-phosphate + acyl carrier protein  (cytosol)
   Genes: CFSAN00325_RS29935 or (CFSAN00325_RS26205 and CFSAN00325_RS43170)

70. stearoyl-1-acylglycerol-3-phosphate O-acyltransferase, EC 2.3.1.51
   1-octadecanoyl-sn-glycerol 3-phosphate + Stearoyl-CoA (n-C18:0CoA) -> CoA + 1,2-dioctadecanoyl-sn-glycerol 3-phosphate  (cytosol)
   Genes: CFSAN00325_RS43000

71. CDP-diacylglycerol synthetase (n-C18:0), EC 2.7.7.41
   CTP + H+ + 1,2-dioctadecanoyl-sn-glycerol 3-phosphate -> CDP-1,2-dioctadecanoylglycerol + Diphosphate  (cytosol)
   Genes: CFSAN00325_RS36525

72. CDP-Diacylglycerol pyrophostatase (n-C18:0), EC 3.6.1.26
   CDP-1,2-dioctadecanoylglycerol + H2O -> CMP + 2 H+ + 1,2-dioctadecanoyl-sn-glycerol 3-phosphate  (cytosol)
   Genes: CFSAN00325_RS35840

73. Phosphatidylglycerol synthase (n-C18:0), EC 2.7.8.5
   CDP-1,2-dioctadecanoylglycerol + Glycerol 3-phosphate -> CMP + H+ + Phosphatidylglycerophosphate (dioctadecanoyl, n-C18:0)  (cytosol)
   Genes: CFSAN00325_RS31530

74. phosphatidylglycerol phosphate phosphatase (n-C18:0), EC 3.1.3.27
   H2O + Phosphatidylglycerophosphate (dioctadecanoyl, n-C18:0) -> Phosphatidylglycerol (dioctadecanoyl, n-C18:0) + phosphate  (cytosol)
   Genes: CFSAN00325_RS45235 or CFSAN00325_RS27990

75. Phosphatidylserine syntase (n-C18:0), EC 2.7.8.8
   CDP-1,2-dioctadecanoylglycerol + L-serine -> CMP + H+ + phosphatidylserine (dioctadecanoyl, n-C18:0)  (cytosol)
   Genes: CFSAN00325_RS26705

76. Phosphatidylserine decarboxylase (n-C18:0), EC 4.1.1.65
   H+ + phosphatidylserine (dioctadecanoyl, n-C18:0) -> CO2 + phosphatidylethanolamine (dioctadecanoyl, n-C18:0)  (cytosol)
   Genes: CFSAN00325_RS40495

77. 1-octadecanoyl-sn-glycerol 3-phosphate O-acyltransferase (n-C18:0), EC 2.3.1.51
   1-octadecanoyl-sn-glycerol 3-phosphate + Octadecanoyl-ACP (n-C18:0ACP) -> acyl carrier protein + 1,2-dioctadecanoyl-sn-glycerol 3-phosphate  (cytosol)
   Genes: CFSAN00325_RS43000

78. Lysophospholipase L1 (2-acylglycerophosphotidate, n-C18:0), EC 3.1.1.5
   1-octadecanoyl-sn-glycerol 3-phosphate + H2O -> Glycerol 3-phosphate + H+ + octadecanoate (n-C18:0)  (cytosol)
   Genes: CFSAN00325_RS24135

79. glycerol-3-phosphate acyltransferase (C18:1), EC 2.3.1.15
   Glycerol 3-phosphate + cis-octadec-11-enoyl-[acyl-carrier protein] (n-C18:1) -> 1-octadec-11-enoyl-sn-glycerol 3-phosphate + acyl carrier protein  (cytosol)
   Genes: CFSAN00325_RS29935 or (CFSAN00325_RS43170 and CFSAN00325_RS26205)

80. 1-octadec-7-enoyl-sn-glycerol 3-phosphate O-acyltransferase (n-C18:1), EC 2.3.1.51
   1-octadec-11-enoyl-sn-glycerol 3-phosphate + cis-octadec-11-enoyl-[acyl-carrier protein] (n-C18:1) -> acyl carrier protein + 1,2-dioctadec-11-enoyl-sn-glycerol 3-phosphate  (cytosol)
   Genes: CFSAN00325_RS43000

81. CDP-diacylglycerol synthetase (n-C18:1), EC 2.7.7.41
   CTP + H+ + 1,2-dioctadec-11-enoyl-sn-glycerol 3-phosphate -> CDP-1,2-dioctadec-11-enoylglycerol + Diphosphate  (cytosol)
   Genes: CFSAN00325_RS36525

82. CDP-Diacylglycerol pyrophostatase (n-C18:1), EC 3.6.1.26
   CDP-1,2-dioctadec-11-enoylglycerol + H2O -> CMP + 2 H+ + 1,2-dioctadec-11-enoyl-sn-glycerol 3-phosphate  (cytosol)
   Genes: CFSAN00325_RS35840

83. Phosphatidylglycerol synthase (n-C18:1), EC 2.7.8.5
   CDP-1,2-dioctadec-11-enoylglycerol + Glycerol 3-phosphate -> CMP + H+ + Phosphatidylglycerophosphate (dioctadec-11-enoyl, n-C18:1)  (cytosol)
   Genes: CFSAN00325_RS31530

84. phosphatidylglycerol phosphate phosphatase (n-C18:1), EC 3.1.3.27
   H2O + Phosphatidylglycerophosphate (dioctadec-11-enoyl, n-C18:1) -> Phosphatidylglycerol (dioctadec-11-enoyl, n-C18:1) + phosphate  (cytosol)
   Genes: CFSAN00325_RS45235 or CFSAN00325_RS27990

85. Phosphatidylserine syntase (n-C18:1), EC 2.7.8.8
   CDP-1,2-dioctadec-11-enoylglycerol + L-serine -> CMP + H+ + phosphatidylserine (dioctadec-11-enoyl, n-C18:1)  (cytosol)
   Genes: CFSAN00325_RS26705

86. Phosphatidylserine decarboxylase (n-C18:1), EC 4.1.1.65
   H+ + phosphatidylserine (dioctadec-11-enoyl, n-C18:1) -> CO2 + phosphatidylethanolamine (dioctadec-11-enoyl, n-C18:1)  (cytosol)
   Genes: CFSAN00325_RS40495

87. Lysophospholipase L1 (2-acylglycerophosphotidate, n-C18:1), EC 3.1.1.5
   1-octadec-11-enoyl-sn-glycerol 3-phosphate + H2O -> Glycerol 3-phosphate + H+ + octadecenoate (n-C18:1)  (cytosol)
   Genes: CFSAN00325_RS24135

88. anteisopentadecanoyl-glycerol-3-phosphate O-acyltransferase, EC 2.3.1.15
   fa4coa,Anteiso-C15:0 CoA Anteisopentadecanoyl-CoA + Glycerol 3-phosphate + H+ -> 1-anteisopentadecanoyl-sn-glycerol 3-phosphate (12-methyl-tetradecanoyl, anteiso-C15) + CoA  (cytosol)
   Genes: CFSAN00325_RS29935 or (CFSAN00325_RS26205 and CFSAN00325_RS43170)

89. anteisopentadecanoyl-1-acylglycerol-3-phosphate O-acyltransferase, EC 2.3.1.51
   1-anteisopentadecanoyl-sn-glycerol 3-phosphate (12-methyl-tetradecanoyl, anteiso-C15) + fa4coa,Anteiso-C15:0 CoA Anteisopentadecanoyl-CoA -> CoA + H+ + 1,2-dianteisopentadecanoyl-sn-glycerol 3-phosphate (12-methyl-tetradecanoyl, anteiso-C15)  (cytosol)
   Genes: CFSAN00325_RS43000

90. anteisopentadecanoyl-phosphatidate cytidylyltransferase, EC 2.7.7.41
   CTP + H+ + 1,2-dianteisopentadecanoyl-sn-glycerol 3-phosphate (12-methyl-tetradecanoyl, anteiso-C15) -> CDP-1,2-dianteisopentadecanoylglycerol (12-methyl-tetradecanoyl, anteiso-C15) + Diphosphate  (cytosol)
   Genes: CFSAN00325_RS36525

91. anteisopentadecanoyl-CDPdiacylglycerolsn-glycerol-3-phosphate 3-phosphatidyltransferase, EC 2.7.8.5
   CDP-1,2-dianteisopentadecanoylglycerol (12-methyl-tetradecanoyl, anteiso-C15) + Glycerol 3-phosphate -> CMP + H+ + Phosphatidylglycerophosphate (12-methyl-tetradecanoyl, anteiso-C15)  (cytosol)
   Genes: CFSAN00325_RS31530

92. anteisopentadecanoyl-Phosphatidylglycerophosphate phosphohydrolase, EC 3.1.3.27
   H2O + Phosphatidylglycerophosphate (12-methyl-tetradecanoyl, anteiso-C15) -> Phosphatidylglycerol (12-methyl-tetradecanoyl, anteiso-C15) + phosphate  (cytosol)
   Genes: CFSAN00325_RS45235 or CFSAN00325_RS27990

93. anteisopentadecanoyl-CDPdiacylglycerol-serine O-phosphatidyltransferase, EC 2.7.8.8
   CDP-1,2-dianteisopentadecanoylglycerol (12-methyl-tetradecanoyl, anteiso-C15) + L-serine -> CMP + H+ + Phosphatidylserine (12-methyl-tetradecanoyl, anteiso-C15)  (cytosol)
   Genes: CFSAN00325_RS26705

94. anteisopentadecanoyl-phosphatidylserine decarboxylase, EC 4.1.1.65
   H+ + Phosphatidylserine (12-methyl-tetradecanoyl, anteiso-C15) -> CO2 + Phosphatidylethanolamine (12-methyl-tetradecanoyl, anteiso-C15)  (cytosol)
   Genes: CFSAN00325_RS40495

95. anteisoheptadecanoyl-glycerol-3-phosphate O-acyltransferase, EC 2.3.1.15
   fa12coa,Anteiso-C17:0 CoA Anteisoheptadecanoyl-CoA + Glycerol 3-phosphate -> 1-anteisoheptadecanoyl-sn-glycerol 3-phosphate (14-methyl-hexadecanoyl, anteiso-C17) + CoA  (cytosol)
   Genes: CFSAN00325_RS29935 or (CFSAN00325_RS43170 and CFSAN00325_RS26205)

96. anteisoheptadecanoyl-1-acylglycerol-3-phosphate O-acyltransferase, EC 2.3.1.51
   1-anteisoheptadecanoyl-sn-glycerol 3-phosphate (14-methyl-hexadecanoyl, anteiso-C17) + fa12coa,Anteiso-C17:0 CoA Anteisoheptadecanoyl-CoA -> CoA + 1,2-dianteisoheptadecanoyl-sn-glycerol 3-phosphate (14-methyl-hexadecanoyl, anteiso-C17)  (cytosol)
   Genes: CFSAN00325_RS43000

97. anteisoheptadecanoyl-phosphatidate cytidylyltransferase, EC 2.7.7.41
   CTP + H+ + 1,2-dianteisoheptadecanoyl-sn-glycerol 3-phosphate (14-methyl-hexadecanoyl, anteiso-C17) -> CDP-1,2-dianteisoheptadecanoylglycerol (14-methyl-hexadecanoyl, anteiso-C17) + Diphosphate  (cytosol)
   Genes: CFSAN00325_RS36525